One subsystem of L_acidophilus_NCFM (cumbof/muODE), a genome-scale metabolic model of an organism or community that the file does not name: 34 reactions and 2 genes.

reaction | equation | compartment | EC | gene rule | PMID
sn-Glycerol-3-phosphate:NAD+ 2-oxidoreductase | H+ + NADH + Glycerone-phosphate → NAD + Glycerol-3-phosphate | cytosol | 1.1.1.94 | NC_006814_3_647 | -
sn-Glycerol-3-phosphate:NADP+ 2-oxidoreductase | H+ + NADPH + Glycerone-phosphate → NADP + Glycerol-3-phosphate | cytosol | 1.1.1.94 | NC_006814_3_647 | -
Acyl-CoA:2-acyl-sn-glycerol-3-phosphate O-acyltransferase | Acyl-CoA + 2-Acyl-sn-glycerol 3-phosphate → H+ + CoA + 1,2-diacyl-sn-glycerol 3-phosphate | cytosol | 2.3.1.51 | - | -
CTP:phosphatidate cytidyltransferase | CTP + 1,2-diacyl-sn-glycerol 3-phosphate ⇌ PPi + H+ + CDP-diacylglycerol | cytosol | 2.7.7.41 | NC_006814_3_1194 | -
1-tetradecanoyl-sn-glycerol 3-phosphate O-acyltransferase (n-C12:0) | H+ + Dodecanoyl-ACP + 1-dodecanoyl-sn-glycerol 3-phosphate → ACP + 1,2-didodecanoyl-sn-glycerol 3-phosphate | cytosol | 2.3.1.51 | - | -
1-tetradecanoyl-sn-glycerol 3-phosphate O-acyltransferase (n-C14:0) | H+ + Myristoyl-ACP + 1-tetradecanoyl-sn-glycerol 3-phosphate ⇌ ACP + 1,2-ditetradecanoyl-sn-glycerol 3-phosphate | cytosol | 2.3.1.51 | - | -
CDP-diacylglycerol synthetase (n-C14:0) | CTP + 1,2-ditetradecanoyl-sn-glycerol 3-phosphate → PPi + H+ + CDP-1,2-ditetradecanoylglycerol | cytosol | 2.7.7.41 | NC_006814_3_1194 | -
CDP-diacylglycerol synthetase (n-C12:0) | CTP + 1,2-didodecanoyl-sn-glycerol 3-phosphate → PPi + H+ + CDP-1,2-didodecanoylglycerol | cytosol | 2.7.7.41 | NC_006814_3_1194 | -
1-tetradec-7-enoyl-sn-glycerol 3-phosphate O-acyltransferase (n-C14:1) | Tetradecenoyl-ACP + 1-tetradec-7-enoyl-sn-glycerol 3-phosphate → ACP + 1,2-ditetradec-7-enoyl-sn-glycerol 3-phosphate | cytosol | 2.3.1.51 | - | -
CDP-diacylglycerol synthetase (n-C14:1) | CTP + 1,2-ditetradec-7-enoyl-sn-glycerol 3-phosphate → PPi + H+ + CDP-1,2-ditetradec-7-enoylglycerol | cytosol | 2.7.7.41 | NC_006814_3_1194 | -
1-hexadecanoyl-sn-glycerol 3-phosphate O-acyltransferase (n-C16:0) | Palmitoyl-ACP + 1-hexadecanoyl-sn-glycerol 3-phosphate → ACP + 1,2-dihexadecanoyl-sn-glycerol 3-phosphate | cytosol | 2.3.1.51 | - | -
CDP-diacylglycerol synthetase (n-C16:0) | CTP + 1,2-dihexadecanoyl-sn-glycerol 3-phosphate → PPi + H+ + CDP-1,2-dihexadecanoylglycerol | cytosol | 2.7.7.41 | NC_006814_3_1194 | -
1-hexadec-7-enoyl-sn-glycerol 3-phosphate O-acyltransferase (n-C16:1) | Hexadecenoyl-ACP + 1-hexadec-9-enoyl-sn-glycerol 3-phosphate → ACP + 1,2-dihexadec-9-enoyl-sn-glycerol 3-phosphate | cytosol | 2.3.1.51 | - | -
CDP-diacylglycerol synthetase (n-C16:1) | CTP + 1,2-dihexadec-9-enoyl-sn-glycerol 3-phosphate → PPi + H+ + CDP-1,2-dihexadec-9-enoylglycerol | cytosol | 2.7.7.41 | NC_006814_3_1194 | -
1-octadecanoyl-sn-glycerol 3-phosphate O-acyltransferase (n-C18:0) | H+ + Octadecanoyl-ACP + 1-octadecanoyl-sn-glycerol 3-phosphate → ACP + 1,2-dioctadecanoyl-sn-glycerol 3-phosphate | cytosol | 2.3.1.51 | - | -
CDP-diacylglycerol synthetase (n-C18:0) | CTP + 1,2-dioctadecanoyl-sn-glycerol 3-phosphate → PPi + H+ + CDP-1,2-dioctadecanoylglycerol | cytosol | 2.7.7.41 | NC_006814_3_1194 | -
1-octadec-7-enoyl-sn-glycerol 3-phosphate O-acyltransferase (n-C18:1) | Octadecenoyl-ACP + 1-octadec-11-enoyl-sn-glycerol 3-phosphate → ACP + 1,2-dioctadec-11-enoyl-sn-glycerol 3-phosphate | cytosol | 2.3.1.51 | - | -
CDP-diacylglycerol synthetase (n-C18:1) | CTP + 1,2-dioctadec-11-enoyl-sn-glycerol 3-phosphate → PPi + H+ + CDP-1,2-dioctadec-11-enoylglycerol | cytosol | 2.7.7.41 | NC_006814_3_1194 | -
palmitoyl-1-acylglycerol-3-phosphate O-acyltransferase | 1-hexadecanoyl-sn-glycerol 3-phosphate + Palmitoyl-CoA → CoA + 1,2-dihexadecanoyl-sn-glycerol 3-phosphate | cytosol | 2.3.1.51 | - | -
myristoyl-1-acylglycerol-3-phosphate O-acyltransferase | H+ + Myristoyl-CoA + 1-tetradecanoyl-sn-glycerol 3-phosphate → CoA + 1,2-ditetradecanoyl-sn-glycerol 3-phosphate | cytosol | 2.3.1.51 | - | -
stearoyl-1-acylglycerol-3-phosphate O-acyltransferase | H+ + 1-octadecanoyl-sn-glycerol 3-phosphate + strcoa → CoA + 1,2-dioctadecanoyl-sn-glycerol 3-phosphate | cytosol | 2.3.1.51 | - | -
isoheptadecanoyl-1-acylglycerol-3-phosphate O-acyltransferase | fa11coa + 1-isoheptadecanoyl-sn-glycerol 3-phosphate → H+ + CoA + 1,2-diisoheptadecanoyl-sn-glycerol 3-phosphate | cytosol | 2.3.1.51 | - | -
isoheptadecanoyl-phosphatidate cytidylyltransferase | CTP + 1,2-diisoheptadecanoyl-sn-glycerol 3-phosphate ⇌ PPi + H+ + CDP-1,2-diisoheptadecanoylglycerol | cytosol | 2.7.7.41 | NC_006814_3_1194 | -
anteisoheptadecanoyl-1-acylglycerol-3-phosphate O-acyltransferase | fa12coa + 1-anteisoheptadecanoyl-sn-glycerol 3-phosphate → H+ + CoA + 1,2-dianteisoheptadecanoyl-sn-glycerol 3-phosphate | cytosol | 2.3.1.51 | - | -
anteisoheptadecanoyl-phosphatidate cytidylyltransferase | CTP + 1,2-dianteisoheptadecanoyl-sn-glycerol 3-phosphate ⇌ PPi + H+ + CDP-1,2-dianteisoheptadecanoylglycerol | cytosol | 2.7.7.41 | NC_006814_3_1194 | -
isotetradecanoyl-1-acylglycerol-3-phosphate O-acyltransferase | fa1coa + 1-isotetradecanoyl-sn-glycerol 3-phosphate → H+ + CoA + 1,2-diisotetradecanoyl-sn-glycerol 3-phosphate | cytosol | 2.3.1.51 | - | -
isotetradecanoyl-phosphatidate cytidylyltransferase | CTP + 1,2-diisotetradecanoyl-sn-glycerol 3-phosphate ⇌ PPi + H+ + CDP-1,2-diisotetradecanoylglycerol | cytosol | 2.7.7.41 | NC_006814_3_1194 | -
isopentadecanoyl-1-acylglycerol-3-phosphate O-acyltransferase | fa3coa + 1-isopentadecanoyl-sn-glycerol 3-phosphate → H+ + CoA + 1,2-diisopentadecanoyl-sn-glycerol 3-phosphate | cytosol | 2.3.1.51 | - | -
isopentadecanoyl-phosphatidate cytidylyltransferase | CTP + 1,2-diisopentadecanoyl-sn-glycerol 3-phosphate ⇌ PPi + H+ + CDP-1,2-diisopentadecanoylglycerol | cytosol | 2.7.7.41 | NC_006814_3_1194 | -
anteisopentadecanoyl-1-acylglycerol-3-phosphate O-acyltransferase | fa4coa + 1-anteisopentadecanoyl-sn-glycerol 3-phosphate → H+ + CoA + 1,2-dianteisopentadecanoyl-sn-glycerol 3-phosphate | cytosol | 2.3.1.51 | - | -
anteisopentadecanoyl-phosphatidate cytidylyltransferase | CTP + 1,2-dianteisopentadecanoyl-sn-glycerol 3-phosphate ⇌ PPi + H+ + CDP-1,2-dianteisopentadecanoylglycerol | cytosol | 2.7.7.41 | NC_006814_3_1194 | -
isohexadecanoyl-1-acylglycerol-3-phosphate O-acyltransferase | fa6coa + 1-isohexadecanoyl-sn-glycerol 3-phosphate → H+ + CoA + 1,2-diisohexadecanoyl-sn-glycerol 3-phosphate | cytosol | 2.3.1.51 | - | -
isohexadecanoyl-phosphatidate cytidylyltransferase | CTP + 1,2-diisohexadecanoyl-sn-glycerol 3-phosphate ⇌ PPi + H+ + CDP-1,2-diisohexadecanoylglycerol | cytosol | 2.7.7.41 | NC_006814_3_1194 | -
CDP-2-O-(3'-hydroxy)geranyl-3-O-geranyl-sn-glycerol synthase | CTP + 2-O-(3’-hydroxy)geranyl-3-O-geranyl-sn-glycerol → PPi + CDP-2-O-(3’-hydroxy)geranyl-3-O-geranyl-sn-glycerol | cytosol | 2.7.7.41 | NC_006814_3_1194 | -

Subsystem: CDP-diacylglycerol biosynthesis III